Biosynthesis of secondary metabolites - Helicobacter pylori 26695 (part 2 of 2)
KEGG pathway hpy01110
Organism: Helicobacter pylori 26695 (Prokaryotes > Bacteria > Campylobacterota > Helicobacter)
The steps and any description are KEGG's general ones. This genome's genes are matched to them by orthology.

Further reactions:
- trans,trans-Farnesyl diphosphate <=> all-trans-Octaprenyl diphosphate. trans,trans-Farnesyl diphosphate + 5 Isopentenyl diphosphate <=> all-trans-Octaprenyl diphosphate + 5 Diphosphate (R09248, EC 2.5.1.90). Catalysed by octaprenyl-diphosphate synthase: HP_0240.
- Acyl-carrier protein + Malonyl-CoA <=> Malonyl-[acyl-carrier protein]. Malonyl-CoA + Acyl-carrier protein <=> CoA + Malonyl-[acyl-carrier protein] (R01626, EC 2.3.1.39). Catalysed by [acyl-carrier-protein] S-malonyltransferase: HP_0090.
- Acetyl-CoA <=> Malonyl-CoA. ATP + Acetyl-CoA + HCO3- <=> ADP + Orthophosphate + Malonyl-CoA (R00742, EC 6.4.1.2). Catalysed by acetyl-CoA carboxylase, biotin carboxylase subunit: HP_0370; acetyl-CoA carboxylase carboxyl transferase subunit alpha: HP_0557; acetyl-CoA carboxylase carboxyl transferase subunit beta: HP_0950; acetyl-CoA carboxylase biotin carboxyl carrier protein: HP_0371.
- Acetate <=> Acetyl-CoA. ATP + Acetate + CoA <=> AMP + Diphosphate + Acetyl-CoA (R00235, EC 6.2.1.1). Catalysed by acetyl-CoA synthetase: HP_1045.
- Malonyl-CoA <=> Dodecanoyl-[acyl-carrier protein]. Malonyl-CoA + Acetyl-CoA <=> Dodecanoyl-[acyl-carrier protein] (R11671). Catalysed by 3-oxoacyl-[acyl-carrier protein] reductase: HP_0561; enoyl-[acyl-carrier protein] reductase I: HP_0195; [acyl-carrier-protein] S-malonyltransferase: HP_0090.
- L-Aspartate <=> Oxaloacetate. L-Aspartate + 2-Oxoglutarate <=> Oxaloacetate + L-Glutamate (R00355, EC 2.6.1.1). Catalysed by aspartate aminotransferase: HP_0672.
- Pyruvate <=> Phosphoenolpyruvate. ATP + Pyruvate + H2O <=> AMP + Phosphoenolpyruvate + Orthophosphate (R00199, EC 2.7.9.2). Catalysed by pyruvate, water dikinase: HP_0121.
- Pyruvate <=> Acetyl-CoA. 2 Reduced ferredoxin + Acetyl-CoA + CO2 + 2 H+ <=> 2 Oxidized ferredoxin + Pyruvate + CoA (R01196, EC 1.2.7.1, 1.2.7.11). Catalysed by pyruvate ferredoxin oxidoreductase alpha subunit: HP_1110; pyruvate ferredoxin oxidoreductase beta subunit: HP_1111; pyruvate ferredoxin oxidoreductase delta subunit: HP_1109; pyruvate ferredoxin oxidoreductase gamma subunit: HP_1108; 2-oxoglutarate/2-oxoacid ferredoxin oxidoreductase subunit alpha: HP_0589; 2-oxoglutarate/2-oxoacid ferredoxin oxidoreductase subunit beta: HP_0590.
- 4-Coumarate <=> 4-Hydroxystyrene. 4-Coumarate <=> 4-Hydroxystyrene + CO2 (R02952, EC 4.1.1.102). Catalysed by flavin prenyltransferase: HP_1476.
- L-Tyrosine <=> 3-(4-Hydroxyphenyl)pyruvate. L-Tyrosine + 2-Oxoglutarate <=> 3-(4-Hydroxyphenyl)pyruvate + L-Glutamate (R00734, EC 2.6.1.1). Catalysed by aspartate aminotransferase: HP_0672.
- Dimethylallyl diphosphate <=> tRNA containing 6-isopentenyladenosine. Dimethylallyl diphosphate + tRNA adenine <=> Diphosphate + tRNA containing 6-isopentenyladenosine (R01122, EC 2.5.1.75). Catalysed by tRNA dimethylallyltransferase: HP_1415.
- Dimethylallyl diphosphate <=> 1-Hydroxy-2-methyl-2-butenyl 4-diphosphate. Dimethylallyl diphosphate + 2 Oxidized ferredoxin + H2O <=> 1-Hydroxy-2-methyl-2-butenyl 4-diphosphate + 2 Reduced ferredoxin + 2 H+ (R08210, EC 1.17.7.4). Catalysed by 4-hydroxy-3-methylbut-2-en-1-yl diphosphate reductase: HP_0400.
- Chorismate <=> 3-[(1-Carboxyvinyl)oxy]benzoate. Chorismate <=> 3-[(1-Carboxyvinyl)oxy]benzoate + H2O (R10666, EC 4.2.1.151). Catalysed by chorismate dehydratase: HP_0778.
- 3-[(1-Carboxyvinyl)oxy]benzoate <=> 6-Amino-6-deoxyfutalosine. S-Adenosyl-L-methionine + 3-[(1-Carboxyvinyl)oxy]benzoate + H2O <=> 6-Amino-6-deoxyfutalosine + L-Methionine + HCO3- (R10667, EC 2.5.1.120). Catalysed by aminodeoxyfutalosine synthase: HP_0654.
- 6-Amino-6-deoxyfutalosine <=> Dehypoxanthine futalosine. 6-Amino-6-deoxyfutalosine + H2O <=> Dehypoxanthine futalosine + Adenine (R10668, EC 3.2.2.30). Catalysed by adenosylhomocysteine/aminodeoxyfutalosine nucleosidase: HP_0089.
- Dehypoxanthine futalosine <=> Cyclic dehypoxanthine futalosine. Dehypoxanthine futalosine + S-Adenosyl-L-methionine <=> Cyclic dehypoxanthine futalosine + 5'-Deoxyadenosine + L-Methionine (R08588, EC 1.21.98.1). Catalysed by cyclic dehypoxanthinyl futalosine synthase: HP_0656.
- Cyclic dehypoxanthine futalosine <=> 1,4-Dihydroxy-6-naphthoate. Cyclic dehypoxanthine futalosine <=> 1,4-Dihydroxy-6-naphthoate + Glycerone (R08589, EC 4.1.99.29). Catalysed by 5,8-dihydroxy-2-naphthoate synthase: HP_0152.
- 6-Amino-6-deoxyfutalosine <=> Futalosine. 6-Amino-6-deoxyfutalosine + H2O <=> Futalosine + Ammonia (R10695, EC 3.5.4.40). Catalysed by aminodeoxyfutalosine deaminase: HP_0267.
- 2-Oxoglutarate <=> Succinyl-CoA. 2 Reduced ferredoxin + Succinyl-CoA + CO2 + 2 H+ <=> 2 Oxidized ferredoxin + 2-Oxoglutarate + CoA (R01197, EC 1.2.7.11, 1.2.7.3). Catalysed by 2-oxoglutarate/2-oxoacid ferredoxin oxidoreductase subunit alpha: HP_0589; 2-oxoglutarate/2-oxoacid ferredoxin oxidoreductase subunit beta: HP_0590; 2-oxoglutarate ferredoxin oxidoreductase subunit delta: HP_0588; 2-oxoglutarate ferredoxin oxidoreductase subunit gamma: HP_0591.
- Uroporphyrinogen I <=> Coproporphyrinogen I. Uroporphyrinogen I <=> Coproporphyrinogen I + 4 CO2 (R04972, EC 4.1.1.37). Catalysed by uroporphyrinogen decarboxylase: HP_0604.
- Heme <=> Biliverdin-IX-delta. Heme + 3 Reduced acceptor + 3 Oxygen <=> Biliverdin-IX-delta + CO + Fe2+ + 3 Acceptor + 3 H2O (R11816, EC 1.14.99.58). Catalysed by heme oxygenase (biliverdin-IX-beta and delta-forming): HP_0318.
- 3-Phospho-D-glycerate <=> 3-Phospho-D-glyceroyl phosphate. ATP + 3-Phospho-D-glycerate <=> ADP + 3-Phospho-D-glyceroyl phosphate (R01512, EC 2.7.2.3). Catalysed by phosphoglycerate kinase: HP_1345.
- 3-Phospho-D-glycerate <=> 3-Phosphonooxypyruvate. 3-Phospho-D-glycerate + NAD+ <=> 3-Phosphonooxypyruvate + NADH + H+ (R01513, EC 1.1.1.95). Catalysed by D-3-phosphoglycerate dehydrogenase / 2-oxoglutarate reductase: HP_0397.
- L-Serine <=> Pyruvate. L-Serine <=> Pyruvate + Ammonia (R00220, EC 4.3.1.17). Catalysed by L-serine dehydratase: HP_0132.
- L-Serine <=> O-Phospho-L-serine. O-Phospho-L-serine + H2O <=> L-Serine + Orthophosphate (R00582, EC 3.1.3.3). Catalysed by phosphoserine phosphatase: HP_0652.
- L-Cystathionine <=> L-Homocysteine. L-Cystathionine + H2O <=> L-Homocysteine + Ammonia + Pyruvate (R01286, EC 4.4.1.13). Catalysed by cysteine-S-conjugate beta-lyase: HP_0106.
- 2-Oxo-5-methylthiopentanoic acid <=> Homomethionine. 2-Oxo-5-methylthiopentanoic acid + L-Amino acid <=> Homomethionine + 2-Oxo acid (R08622, EC 2.6.1.-). Catalysed by branched-chain amino acid aminotransferase: HP_1468.
- 2-Phospho-D-glycerate <=> Phosphoenolpyruvate. 2-Phospho-D-glycerate <=> Phosphoenolpyruvate + H2O (R00658, EC 4.2.1.11). Catalysed by enolase 1/2/3: HP_0154.
- 2-Phospho-D-glycerate <=> 3-Phospho-D-glycerate (R01518, EC 5.4.2.12). Catalysed by 2,3-bisphosphoglycerate-independent phosphoglycerate mutase: HP_0974.
- Ammonia <=> L-Glutamine. L-Glutamine + H2O <=> L-Glutamate + Ammonia (R00256, EC 6.3.5.5). Catalysed by carbamoyl-phosphate synthase large subunit: HP_0919; carbamoyl-phosphate synthase small subunit: HP_1237.
- L-Proline <=> (S)-1-Pyrroline-5-carboxylate. L-Proline + NAD+ <=> (S)-1-Pyrroline-5-carboxylate + NADH + H+ (R01248, EC 1.5.1.2). Catalysed by pyrroline-5-carboxylate reductase: HP_1158.
- L-Proline <=> (S)-1-Pyrroline-5-carboxylate. L-Proline + NADP+ <=> (S)-1-Pyrroline-5-carboxylate + NADPH + H+ (R01251, EC 1.5.1.2). Catalysed by pyrroline-5-carboxylate reductase: HP_1158.
- L-Proline <=> (S)-1-Pyrroline-5-carboxylate. L-Proline + Quinone <=> (S)-1-Pyrroline-5-carboxylate + Hydroquinone (R01253, EC 1.5.5.2). Catalysed by RHH-type transcriptional regulator, proline utilization regulon repressor / proline dehydrogenase / delta 1-pyrroline-5-carboxylate dehydrogenase: HP_0056.
- Phosphatidate <=> CDP-diacylglycerol. CDP-diacylglycerol + H2O <=> CMP + Phosphatidate (R01797, EC 3.6.1.26). Catalysed by CDP-diacylglycerol pyrophosphatase: HP_0871.
- CDP-diacylglycerol <=> Phosphatidylserine. CDP-diacylglycerol + L-Serine <=> CMP + Phosphatidylserine (R01800, EC 2.7.8.8). Catalysed by CDP-diacylglycerol---serine O-phosphatidyltransferase: HP_1071.
- Phosphatidylserine <=> Phosphatidylethanolamine. Phosphatidylserine <=> Phosphatidylethanolamine + CO2 (R02055, EC 4.1.1.65). Catalysed by phosphatidylserine decarboxylase: HP_1357.
- Phosphatidate <=> CDP-diacylglycerol. CTP + Phosphatidate <=> Diphosphate + CDP-diacylglycerol (R01799, EC 2.7.7.41). Catalysed by phosphatidate cytidylyltransferase: HP_0215.
- Phosphatidate <=> 1-Acyl-sn-glycerol 3-phosphate. Phosphatidate + CoA <=> 1-Acyl-sn-glycerol 3-phosphate + Acyl-CoA (R02241, EC 2.3.1.51). Catalysed by 1-acyl-sn-glycerol-3-phosphate acyltransferase: HP_1348.
- 1,2-Diacyl-sn-glycerol <=> Phosphatidate. ATP + 1,2-Diacyl-sn-glycerol <=> ADP + Phosphatidate (R02240, EC 2.7.1.107). Catalysed by diacylglycerol kinase (ATP): HP_0700.
- Phosphatidylcholine <=> (9Z,12Z,15Z)-Octadecatrienoic acid. Phosphatidylcholine + H2O <=> 1-Acyl-sn-glycero-3-phosphocholine + (9Z,12Z,15Z)-Octadecatrienoic acid (R07859, EC 3.1.1.4). Catalysed by phospholipase A1/A2: HP_0499.
- Phosphatidylcholine <=> (9Z,12Z,15Z)-Octadecatrienoic acid. Phosphatidylcholine + H2O <=> 2-Acyl-sn-glycero-3-phosphocholine + (9Z,12Z,15Z)-Octadecatrienoic acid (R07860, EC 3.1.1.32). Catalysed by phospholipase A1/A2: HP_0499.
- ADP <=> ATP. ATP + NDP <=> ADP + Nucleoside triphosphate (R00331, EC 2.7.4.6). Catalysed by nucleoside-diphosphate kinase: HP_0198.
- S-Adenosylmethioninamine + Putrescine <=> Spermidine. S-Adenosylmethioninamine + Putrescine <=> 5'-Methylthioadenosine + Spermidine (R01920, EC 2.5.1.16). Catalysed by spermidine synthase: HP_0832.
- sn-Glycerol 3-phosphate <=> Glycerone phosphate. sn-Glycerol 3-phosphate + NAD+ <=> Glycerone phosphate + NADH + H+ (R00842, EC 1.1.1.94). Catalysed by glycerol-3-phosphate dehydrogenase (NAD(P)+): HP_0961.
- sn-Glycerol 3-phosphate <=> Glycerone phosphate. sn-Glycerol 3-phosphate + NADP+ <=> Glycerone phosphate + NADPH + H+ (R00844, EC 1.1.1.94). Catalysed by glycerol-3-phosphate dehydrogenase (NAD(P)+): HP_0961.
- sn-Glycerol 3-phosphate <=> 1-Acyl-sn-glycerol 3-phosphate. Acyl phosphate + sn-Glycerol 3-phosphate <=> 1-Acyl-sn-glycerol 3-phosphate + Orthophosphate (R12241, EC 2.3.1.275). Catalysed by acyl phosphate:glycerol-3-phosphate acyltransferase: HP_1509.
- D-Ribulose 5-phosphate <=> D-Xylulose 5-phosphate (R01529, EC 5.1.3.1). Catalysed by ribulose-phosphate 3-epimerase: HP_1386.
- 2-Polyprenyl-6-methoxy-1,4-benzoquinone <=> 2-Polyprenyl-3-methyl-6-methoxy-1,4-benzoquinone. 2-Polyprenyl-6-methoxy-1,4-benzoquinone + S-Adenosyl-L-methionine <=> 2-Polyprenyl-3-methyl-6-methoxy-1,4-benzoquinone + S-Adenosyl-L-homocysteine (R08774). Catalysed by demethylmenaquinone methyltransferase / 2-methoxy-6-polyprenyl-1,4-benzoquinol methylase: HP_1483.
- D-Fructose 1,6-bisphosphate <=> Glycerone phosphate + D-Glyceraldehyde 3-phosphate (R01068, EC 4.1.2.13). Catalysed by fructose-bisphosphate aldolase, class II: HP_0176.
- D-Glyceraldehyde 3-phosphate <=> Glycerone phosphate (R01015, EC 5.3.1.1). Catalysed by triosephosphate isomerase (TIM): HP_0194.
- D-Glyceraldehyde 3-phosphate <=> 3-Phospho-D-glyceroyl phosphate. D-Glyceraldehyde 3-phosphate + Orthophosphate + NAD+ <=> 3-Phospho-D-glyceroyl phosphate + NADH + H+ (R01061, EC 1.2.1.12). Catalysed by glyceraldehyde 3-phosphate dehydrogenase (phosphorylating): HP_0921, HP_1346.
- D-Glyceraldehyde 3-phosphate + D-Fructose 6-phosphate <=> D-Erythrose 4-phosphate + D-Xylulose 5-phosphate. D-Fructose 6-phosphate + D-Glyceraldehyde 3-phosphate <=> D-Erythrose 4-phosphate + D-Xylulose 5-phosphate (R01067, EC 2.2.1.1). Catalysed by transketolase: HP_1088.
- D-Glyceraldehyde 3-phosphate + Sedoheptulose 7-phosphate <=> D-Xylulose 5-phosphate + D-Ribose 5-phosphate. Sedoheptulose 7-phosphate + D-Glyceraldehyde 3-phosphate <=> D-Ribose 5-phosphate + D-Xylulose 5-phosphate (R01641, EC 2.2.1.1). Catalysed by transketolase: HP_1088.
- D-Ribose 5-phosphate <=> 5-Phospho-alpha-D-ribose 1-diphosphate. ATP + D-Ribose 5-phosphate <=> AMP + 5-Phospho-alpha-D-ribose 1-diphosphate (R01049, EC 2.7.6.1). Catalysed by ribose-phosphate pyrophosphokinase: HP_0742.
- D-Ribose 5-phosphate <=> D-Ribulose 5-phosphate (R01056, EC 5.3.1.6). Catalysed by ribose 5-phosphate isomerase B: HP_0574.
- D-Glyceraldehyde 3-phosphate + Sedoheptulose 7-phosphate <=> D-Erythrose 4-phosphate + D-Fructose 6-phosphate. Sedoheptulose 7-phosphate + D-Glyceraldehyde 3-phosphate <=> D-Erythrose 4-phosphate + D-Fructose 6-phosphate (R08575, EC 2.2.1.2). Catalysed by transaldolase: HP_1495.
- D-Fructose 6-phosphate <=> D-Fructose 1,6-bisphosphate. D-Fructose 1,6-bisphosphate + H2O <=> D-Fructose 6-phosphate + Orthophosphate (R00762, EC 3.1.3.11). Catalysed by fructose-1,6-bisphosphatase I: HP_1385.
- Indole <=> L-Tryptophan. L-Serine + Indole <=> L-Tryptophan + H2O (R00674, EC 4.2.1.20). Catalysed by tryptophan synthase alpha chain: HP_1277; tryptophan synthase beta chain: HP_1278.
- L-Arginine <=> Urea + L-Ornithine. L-Arginine + H2O <=> L-Ornithine + Urea (R00551, EC 3.5.3.1). Catalysed by arginase: HP_1399.
- L-Arginine <=> Agmatine. L-Arginine <=> Agmatine + CO2 (R00566, EC 4.1.1.19). Catalysed by arginine decarboxylase: HP_0422.
- Agmatine <=> N-Carbamoylputrescine. Agmatine + H2O <=> N-Carbamoylputrescine + Ammonia (R01416, EC 3.5.3.12). Catalysed by agmatine deiminase: HP_0049.
- Agmatine <=> N1-[(S)-3-amino-3-carboxypropyl]agmatine. N1-[(S)-3-amino-3-carboxypropyl]agmatine + NADP+ + H2O <=> Agmatine + L-Aspartate 4-semialdehyde + NADPH + H+ (R13291, EC 1.5.1.55). Catalysed by carboxyaminopropylagmatine dehydrogenase: HP_1507.
- N1-[(S)-3-amino-3-carboxypropyl]agmatine <=> N1-(3-Aminopropyl)agmatine. N1-[(S)-3-amino-3-carboxypropyl]agmatine <=> N1-(3-Aminopropyl)agmatine + CO2 (R13284, EC 4.1.1.127). Catalysed by carboxyaminopropylagmatine decarboxylase: HP_0020.
- Prephenate <=> 3-(4-Hydroxyphenyl)pyruvate. Prephenate + NAD+ <=> 3-(4-Hydroxyphenyl)pyruvate + CO2 + NADH + H+ (R01728, EC 1.3.1.12). Catalysed by prephenate dehydrogenase: HP_1380.
- Isocitrate <=> Oxalosuccinate. Isocitrate + NADP+ <=> Oxalosuccinate + NADPH + H+ (R01899, EC 1.1.1.42). Catalysed by isocitrate dehydrogenase: HP_0027.
- Oxalosuccinate <=> 2-Oxoglutarate. Oxalosuccinate <=> 2-Oxoglutarate + CO2 (R00268, EC 1.1.1.42). Catalysed by isocitrate dehydrogenase: HP_0027.
- (S)-Malate <=> Oxaloacetate. (S)-Malate + Quinone <=> Oxaloacetate + Hydroquinone (R00361, EC 1.1.5.4). Catalysed by malate dehydrogenase (quinone): HP_0086.
- (S)-Malate <=> Fumarate. (S)-Malate <=> Fumarate + H2O (R01082, EC 4.2.1.2). Catalysed by fumarate hydratase, class II: HP_1325.
- D-Glucose 1-phosphate <=> alpha-D-Glucose 6-phosphate (R00959, EC 5.4.2.2). Catalysed by phosphomannomutase / phosphoglucomutase: HP_1275.
- alpha-D-Glucose 6-phosphate <=> beta-D-Glucose 6-phosphate (R02739, EC 5.3.1.9). Catalysed by glucose-6-phosphate isomerase: HP_1166.
- beta-D-Glucose 6-phosphate <=> D-Glucono-1,5-lactone 6-phosphate. beta-D-Glucose 6-phosphate + NADP+ <=> D-Glucono-1,5-lactone 6-phosphate + NADPH + H+ (R02736, EC 1.1.1.363, 1.1.1.49). Catalysed by glucose-6-phosphate 1-dehydrogenase: HP_1101.
- D-Glucono-1,5-lactone 6-phosphate <=> 6-Phospho-D-gluconate. D-Glucono-1,5-lactone 6-phosphate + H2O <=> 6-Phospho-D-gluconate (R02035, EC 3.1.1.31). Catalysed by 6-phosphogluconolactonase: HP_1102.
- beta-D-Glucose 6-phosphate <=> D-Glucono-1,5-lactone 6-phosphate. beta-D-Glucose 6-phosphate + NAD+ <=> D-Glucono-1,5-lactone 6-phosphate + NADH + H+ (R10907, EC 1.1.1.363). Catalysed by glucose-6-phosphate 1-dehydrogenase: HP_1101.
- alpha-D-Glucose 6-phosphate <=> beta-D-Fructose 6-phosphate (R02740, EC 5.3.1.9). Catalysed by glucose-6-phosphate isomerase: HP_1166.
- alpha-D-Glucose 6-phosphate <=> D-Fructose 6-phosphate (R13199, EC 5.3.1.9). Catalysed by glucose-6-phosphate isomerase: HP_1166.
- D-Glucose 1-phosphate <=> D-Glucose 6-phosphate (R08639, EC 5.4.2.2). Catalysed by phosphomannomutase / phosphoglucomutase: HP_1275.
- D-Glucose 6-phosphate <=> D-Glucose. ATP + D-Glucose <=> ADP + D-Glucose 6-phosphate (R00299, EC 2.7.1.2). Catalysed by glucokinase: HP_1103.
- D-Glucose 6-phosphate <=> D-Fructose 6-phosphate (R00771, EC 5.3.1.9). Catalysed by glucose-6-phosphate isomerase: HP_1166.
- Succinate <=> Fumarate. Quinone + Succinate <=> Hydroquinone + Fumarate (R02164, EC 1.3.5.1). Catalysed by succinate dehydrogenase flavoprotein subunit: HP_0192; succinate dehydrogenase iron-sulfur subunit: HP_0191; succinate dehydrogenase subunit C: HP_0193.
- Fe-coproporphyrin III <=> Coproporphyrin III. Fe-coproporphyrin III + 2 H+ <=> Coproporphyrin III + Fe2+ (R11329, EC 4.99.1.9). Catalysed by protoporphyrin/coproporphyrin ferrochelatase: HP_0376.
- Aminofructose 6-phosphate <=> Iminoerythrose 4-phosphate. Aminofructose 6-phosphate + D-Ribose 5-phosphate <=> Iminoerythrose 4-phosphate + Sedoheptulose 7-phosphate (R06590, EC 2.2.1.1). Catalysed by transketolase: HP_1088.
- AMP <=> ADP. ATP + AMP <=> 2 ADP (R00127, EC 2.7.4.3). Catalysed by adenylate kinase: HP_0618.
- IMP <=> Xanthosine 5'-phosphate. IMP + NAD+ + H2O <=> Xanthosine 5'-phosphate + NADH + H+ (R01130, EC 1.1.1.205). Catalysed by IMP dehydrogenase: HP_0829.
- Xanthosine 5'-phosphate <=> Xanthine. Xanthosine 5'-phosphate + Diphosphate <=> Xanthine + 5-Phospho-alpha-D-ribose 1-diphosphate (R02142, EC 2.4.2.22). Catalysed by xanthine phosphoribosyltransferase: HP_0735.
- Xanthosine 5'-phosphate <=> Xanthosine. Xanthosine 5'-phosphate + H2O <=> Xanthosine + Orthophosphate (R02719, EC 3.1.3.5). Catalysed by 5'/3'-nucleotidase: HP_0930.
- Xanthosine <=> Xanthine. Xanthosine + Orthophosphate <=> Xanthine + alpha-D-Ribose 1-phosphate (R02297, EC 2.4.2.1). Catalysed by purine-nucleoside phosphorylase: HP_1178.
- L-Asparagine <=> L-Aspartate. L-Asparagine + H2O <=> L-Aspartate + Ammonia (R00485, EC 3.5.1.1). Catalysed by L-asparaginase: HP_0723.
- Ethanol <=> Acetaldehyde. Ethanol + NADP+ <=> Acetaldehyde + NADPH + H+ (R00746, EC 1.1.1.2). Catalysed by alcohol dehydrogenase (NADP+): HP_1104.
- L-Leucine <=> 4-Methyl-2-oxopentanoate. L-Leucine + 2-Oxoglutarate <=> 4-Methyl-2-oxopentanoate + L-Glutamate (R01090, EC 2.6.1.42). Catalysed by branched-chain amino acid aminotransferase: HP_1468.
- beta-D-Glucose <=> beta-D-Glucose 6-phosphate. ATP + beta-D-Glucose <=> ADP + beta-D-Glucose 6-phosphate (R01600, EC 2.7.1.2). Catalysed by glucokinase: HP_1103.
- Apo-[acyl-carrier protein] <=> Acyl-carrier protein. CoA + Apo-[acyl-carrier protein] <=> Adenosine 3',5'-bisphosphate + Acyl-carrier protein (R01625, EC 2.7.8.7). Catalysed by holo-[acyl-carrier protein] synthase: HP_0808.
- alpha-D-Glucose <=> alpha-D-Glucose 6-phosphate. ATP + alpha-D-Glucose <=> ADP + alpha-D-Glucose 6-phosphate (R01786, EC 2.7.1.2). Catalysed by glucokinase: HP_1103.
- 5-Phosphoribosylamine <=> 5'-Phosphoribosylglycinamide. ATP + 5-Phosphoribosylamine + Glycine <=> ADP + Orthophosphate + 5'-Phosphoribosylglycinamide (R04144, EC 6.3.4.13). Catalysed by phosphoribosylamine---glycine ligase: HP_1218.
- 1-(5'-Phosphoribosyl)-5-amino-4-(N-succinocarboxamide)-imidazole <=> 1-(5'-Phosphoribosyl)-5-amino-4-imidazolecarboxamide. 1-(5'-Phosphoribosyl)-5-amino-4-(N-succinocarboxamide)-imidazole <=> Fumarate + 1-(5'-Phosphoribosyl)-5-amino-4-imidazolecarboxamide (R04559, EC 4.3.2.2). Catalysed by adenylosuccinate lyase: HP_1112.
- 2-Octaprenyl-6-methoxy-1,4-benzoquinone <=> 2-Octaprenyl-3-methyl-6-methoxy-1,4-benzoquinone. 2-Octaprenyl-6-methoxy-1,4-benzoquinone + S-Adenosyl-L-methionine <=> 2-Octaprenyl-3-methyl-6-methoxy-1,4-benzoquinone + S-Adenosyl-L-homocysteine (R04990). Catalysed by demethylmenaquinone methyltransferase / 2-methoxy-6-polyprenyl-1,4-benzoquinol methylase: HP_1483.
- UDP-glucose <=> D-Glucose 1-phosphate. UTP + D-Glucose 1-phosphate <=> Diphosphate + UDP-glucose (R00289, EC 2.7.7.9). Catalysed by UTP--glucose-1-phosphate uridylyltransferase: HP_0646.

Other genes on the map:
- HP_0201: fatty acid/phospholipid synthesis protein (plsX) [K03621; EC 2.3.1.274]
- HP_0757: beta-alanine synthetase homolog [K12251; EC 3.5.1.53]

Modules complete in this genome:
- Cysteine biosynthesis, serine => cysteine (M00021)
- Shikimate pathway, phosphoenolpyruvate + erythrose-4P => chorismate (M00022)
- Threonine biosynthesis, aspartate => homoserine => threonine (M00018)
- Heme biosynthesis, plants and bacteria, glutamate => heme (M00121)

Related pathways:
- Glycolysis / Gluconeogenesis; Citrate cycle (TCA cycle); Pentose phosphate pathway; Ubiquinone and other terpenoid-quinone biosynthesis; Arginine biosynthesis; Purine metabolism; Alanine, aspartate and glutamate metabolism; Glycine, serine and threonine metabolism; Monobactam biosynthesis; Cysteine and methionine metabolism; Valine, leucine and isoleucine degradation; Valine, leucine and isoleucine biosynthesis; Lysine biosynthesis; Tryptophan metabolism; Phenylalanine, tyrosine and tryptophan biosynthesis; Novobiocin biosynthesis; Cyanoamino acid metabolism; Starch and sucrose metabolism; Streptomycin biosynthesis; Glycerophospholipid metabolism; alpha-Linolenic acid metabolism; Glyoxylate and dicarboxylate metabolism; Butanoate metabolism; Riboflavin metabolism; Pantothenate and CoA biosynthesis; Porphyrin metabolism; Terpenoid backbone biosynthesis; Biosynthesis of various plant secondary metabolites
